Path2Models BMID000000140989: Histidine metabolism
Organism: Salmonella bongori (strain ATCC 43975 / DSM 13772 / NCTC 12419)
19 reactions and 23 genes.
The model assigns no subsystems; reactions are grouped by the KEGG pathway of their KEGG reaction, so a group may be only a fragment of its pathway. Arrows are two-way because the pipeline did not curate directions.

1. 4-imidazolone-5-propanoate amidohydrolase, EC 3.5.2.7
   H(+) + H2O + 4-Imidazolone-5-propanoate <-> H(+) + N-formimidoyl-L-glutamate(1-)  (intracellular)
   Genes: hutI or MetaCyc_GJAH_691_MONOMER
   KEGG R02288

2. N-Formimino-L-glutamate formiminohydrolase, EC 3.5.3.8
   H2O + N-formimidoyl-L-glutamate(1-) <-> formamide + L-glutamate  (intracellular)
   Genes: hutG or MetaCyc_GJAH_692_MONOMER
   KEGG R02285

3. 5-Amino-2-oxopentanoate:2-oxoglutarate aminotransferase, EC 2.6.1.9
   3-(imidazol-4-yl)-2-oxopropyl phosphate(2-) + L-glutamate <-> L-histidinol phosphate(1-) + 2-oxoglutarate  (intracellular)
   Genes: hisC or MetaCyc_GJAH_1907_MONOMER or MetaCyc_GJAH_1908_MONOMER
   KEGG R03243

4. R00270
   H(+) + H2O + 4-oxoglutaramate <-> H(+) + NH4(+) + 2-oxoglutarate  (intracellular)
   KEGG R00270

5. L-histidine ammonia-lyase (urocanate-forming), EC 4.3.1.3
   NH4(+) + trans-urocanate <-> L-histidine zwitterion  (intracellular)
   Genes: hutH or MetaCyc_GJAH_695_MONOMER
   KEGG R01168

6. L-histidinal:NAD+ oxidoreductase, EC 1.1.1.23
   H2O + L-histidinal + NAD(+) <-> 2 H(+) + NADH(2-) + L-histidine zwitterion  (intracellular)
   Genes: hisD or MetaCyc_GJAH_1906_MONOMER
   KEGG R01163

7. L-Histidinol:NAD+ oxidoreductase, EC 1.1.1.23
   H(+) + NADH(2-) + L-histidinal <-> L-histidinol(1+) + NAD(+)  (intracellular)
   Genes: hisD or MetaCyc_GJAH_1906_MONOMER
   KEGG R03012

8. L-Histidinol-phosphate phosphohydrolase, EC 3.1.3.15
   L-histidinol(1+) + phosphate <-> L-histidinol phosphate(1-) + H2O  (intracellular)
   Genes: hisB or MetaCyc_GJAH_1908_MONOMER
   KEGG R03013

9. N-Formimino-L-glutamate iminohydrolase, EC 3.5.3.13
   H2O + N-formimidoyl-L-glutamate(1-) <-> N-formyl-L-glutamate(2-) + NH4(+)  (intracellular)
   KEGG R02286

10. N-Formyl-L-glutamate amidohydrolase, EC 3.5.1.68
   formate + L-glutamate <-> N-formyl-L-glutamate(2-) + H2O  (intracellular)
   KEGG R00525

11. R04558, EC 2.4.2.-, 4.1.3.-
   H(+) + D-erythro-1-(imidazol-4-yl)glycerol 3-phosphate(2-) + 5-amino-1-(5-phospho-D-ribosyl)imidazole-4-carboxamide(2-) + L-glutamate <-> 5-[(5-phospho-1-deoxy-D-ribulos-1-ylimino)methylamino]-1-(5-phospho-D-ribosyl)imidazole-4-carboxamide + L-glutamine zwitterion  (intracellular)
   Genes: hisF or hisH or MetaCyc_GJAH_1911_MONOMER
   KEGG R04558

12. N-(5'-Phospho-D-ribosylformimino)-5-amino-1- (5''-phospho-D-ribosyl)-4-imidazolecarboxamide ketol-isomerase, EC 5.3.1.16
   1-(5-phospho-D-ribosyl)-5-[(5-phospho-D-ribosylamino)methylideneamino]imidazole-4-carboxamide(4-) <-> 5-[(5-phospho-1-deoxy-D-ribulos-1-ylimino)methylamino]-1-(5-phospho-D-ribosyl)imidazole-4-carboxamide  (intracellular)
   Genes: hisA or MetaCyc_GJAH_1910_MONOMER
   KEGG R04640

13. 5-Formiminotetrahydrofolate:L-glutamate N-formiminotransferase, EC 2.1.2.5, 4.3.1.4
   L-glutamate + 5-formimidoyltetrahydrofolate(2-) <-> N-formimidoyl-L-glutamate(1-) + (6S)-5,6,7,8-tetrahydrofolate  (intracellular)
   Genes: hutG
   KEGG R02287

14. 4,5-Dihydro-4-oxo-5-imidazolepropanoate hydro-lyase, EC 4.2.1.49
   H(+) + 4-Imidazolone-5-propanoate <-> H(+) + H2O + trans-urocanate  (intracellular)
   Genes: hutU or MetaCyc_GJAH_694_MONOMER
   KEGG R02914

15. 1-(5-phospho-D-ribosyl)-ATP:diphosphate phospho-alpha-D-ribosyl-transferase, EC 2.4.2.17
   ATP + 5-phosphoribosyl diphosphate <-> diphosphate(3-) + 1-(5-phospho-D-ribosyl)-ATP  (intracellular)
   Genes: hisG or MetaCyc_GJAH_1905_MONOMER
   KEGG R01071

16. Phosphoribosyl-ATP pyrophosphohydrolase, EC 3.6.1.31
   H(+) + diphosphate(3-) + 1-(5-phosphoribosyl)-5'-AMP <-> 1-(5-phospho-D-ribosyl)-ATP + H2O  (intracellular)
   Genes: hisIE or MetaCyc_GJAH_1912_MONOMER
   KEGG R04035

17. D-erythro-1-(Imidazol-4-yl)glycerol 3-phosphate hydro-lyase, EC 4.2.1.19
   3-(imidazol-4-yl)-2-oxopropyl phosphate(2-) + H2O <-> D-erythro-1-(imidazol-4-yl)glycerol 3-phosphate(2-)  (intracellular)
   Genes: hisB or MetaCyc_GJAH_1908_MONOMER
   KEGG R03457

18. 1-(5-phospho-D-ribosyl)-AMP 1,6-hydrolase, EC 3.5.4.19
   1-(5-phospho-D-ribosyl)-5-[(5-phospho-D-ribosylamino)methylideneamino]imidazole-4-carboxamide(4-) <-> 1-(5-phosphoribosyl)-5'-AMP + H2O  (intracellular)
   Genes: hisIE or MetaCyc_GJAH_1912_MONOMER
   KEGG R04037

19. R04282
   H(+) + H2O + 4-Imidazolone-5-propanoate <-> H(+) + formyl-isoglutamine  (intracellular)
   KEGG R04282